Path2Models BMID000000142079: Pyrimidine metabolism
Organism: Alistipes shahii WAL 8301
58 reactions and 34 genes.
The model assigns no subsystems; reactions are grouped by the KEGG pathway of their KEGG reaction, so a group may be only a fragment of its pathway. Arrows are two-way because the pipeline did not curate directions.

- UDP + ADP ⇌ ATP + UMP(2-) in the intracellular. ATP:UMP phosphotransferase (EC 2.7.4.14, 2.7.4.22, 2.7.4.25, 2.7.4.4), encoded by AL1_10650 or AL1_14860.
- uracil + 5-phosphoribosyl diphosphate ⇌ diphosphate(3-) + UMP(2-) in the intracellular. UMP:diphosphate phospho-alpha-D-ribosyltransferase (EC 2.4.2.9), encoded by AL1_14980.
- orotate + 5-phosphoribosyl diphosphate ⇌ diphosphate(3-) + orotidine 5'-phosphate(3-) in the intracellular. Orotidine-5'-phosphate:diphosphate phospho-alpha-D-ribosyl-transferase (EC 2.4.2.10), encoded by AL1_30830.
- H(+) + orotidine 5'-phosphate(3-) ⇌ CO(2) + UMP(2-) in the intracellular. orotidine-5'-phosphate carboxy-lyase (UMP-forming) (EC 4.1.1.23), encoded by AL1_30860.
- H(+) + ADP + UMP(2-) ⇌ uridine + ATP in the intracellular. ATP:uridine 5'-phosphotransferase (EC 2.7.1.48), encoded by AL1_04790 or AL1_22470.
- 2 H(+) + UDP + UMP(2-) ⇌ UTP (3-) + uridine in the intracellular. UTP:uridine 5'-phosphotransferase (EC 2.7.1.48), encoded by AL1_04790 or AL1_22470.
- H(+) + uridine + GTP ⇌ H(+) + GDP(2-) + UMP(2-) in the intracellular. GTP:uridine 5'-phosphotransferase (EC 2.7.1.48), encoded by AL1_04790 or AL1_22470.
- H(+) + cytidine + GTP ⇌ H(+) + GDP(2-) + CMP in the intracellular. GTP:cytidine 5'-phosphotransferase (EC 2.7.1.-, 2.7.1.48), encoded by AL1_04790 or AL1_22470.
- 2 H(+) + UMP(2-) + IDP ⇌ uridine + ITP(3-) in the intracellular. ITP:uridine 5'-phosphotransferase (EC 2.7.1.48), encoded by AL1_04790 or AL1_22470.
- 2 H(+) + CMP + IDP ⇌ cytidine + ITP(3-) in the intracellular. ITP:cytidine 5'-phosphotransferase (EC 2.7.1.48), encoded by AL1_04790 or AL1_22470.
- H(+) + CMP + ADP ⇌ ATP + cytidine in the intracellular. ATP:cytidine 5'-phosphotransferase (EC 2.7.1.-, 2.7.1.48, 2.7.1.76), encoded by AL1_04790 or AL1_22470.
- 2 H(+) + UDP + CMP ⇌ UTP (3-) + cytidine in the intracellular. UTP:cytidine 5'-phosphotransferase (EC 2.7.1.48), encoded by AL1_04790 or AL1_22470.
- H(+) + CMP + dADP ⇌ dATP + cytidine in the intracellular. dATP:cytidine 5'-phosphotransferase (EC 2.7.1.48), encoded by AL1_04790 or AL1_22470.
- 2 H(+) + CMP + dGDP ⇌ cytidine + dGTP(3-) in the intracellular. dGTP:cytidine 5'-phosphotransferase (EC 2.7.1.48), encoded by AL1_04790 or AL1_22470.
- 2 H(+) + dTDP + CMP ⇌ cytidine + dTTP(3-) in the intracellular. dTTP:cytidine 5'-phosphotransferase (EC 2.7.1.48), encoded by AL1_04790 or AL1_22470.
- 2 H(+) + CMP + dCDP ⇌ cytidine + dCTP(3-) in the intracellular. dCTP:cytidine 5'-phosphotransferase (EC 2.7.1.48), encoded by AL1_04790 or AL1_22470.
- 2 H(+) + CMP + dUDP ⇌ cytidine + dUTP(3-) in the intracellular. dUTP:cytidine 5'-phosphotransferase (EC 2.7.1.48), encoded by AL1_04790 or AL1_22470.
- H2O + CMP ⇌ cytidine + phosphate in the intracellular. Cytidine-5'-monophosphate phosphohydrolase (EC 3.1.3.1, 3.1.3.2, 3.1.3.5), encoded by AL1_17450.
- H(+) + H2O + cytidine ⇌ NH4(+) + uridine in the intracellular. Cytidine aminohydrolase (EC 3.5.4.5), encoded by AL1_17020.
- 2 H(+) + CTP(3-) + ADP + phosphate ⇌ UTP (3-) + NH4(+) + ATP in the intracellular. UTP:ammonia ligase (ADP-forming) (EC 6.3.4.2), encoded by AL1_14200.
- H(+) + H2O + dCMP(2-) ⇌ NH4(+) + dUMP in the intracellular. dCMP aminohydrolase (EC 3.5.4.12, 3.5.4.14), encoded by AL1_20980.
- dUDP + ADP ⇌ dUMP + ATP in the intracellular. ATP:dUMP phosphotransferase (EC 2.7.4.14, 2.7.4.22, 2.7.4.25, 2.7.4.4, 2.7.4.9, 2.7.4.-), encoded by AL1_11860.
- H(+) + dUMP + ADP ⇌ ATP + 2'-deoxyuridine in the intracellular. ATP:deoxyuridine 5'-phosphotransferase (EC 2.7.1.21, 2.7.1.76), encoded by AL1_27440.
- H(+) + H2O + 2'-deoxycytidine ⇌ NH4(+) + 2'-deoxyuridine in the intracellular. Deoxycytidine aminohydrolase (EC 3.5.4.14, 3.5.4.5), encoded by AL1_17020.
- 2'-deoxyuridine + phosphate ⇌ uracil + 2-deoxy-alpha-D-ribose 1-phosphate(2-) in the intracellular. deoxyuridine:orthophosphate 2-deoxy-D-ribosyltransferase (EC 2.4.2.1, 2.4.2.2, 2.4.2.23, 2.4.2.4), encoded by AL1_21070.
- uridine + phosphate ⇌ uracil + alpha-D-ribose 1-phosphate(2-) in the intracellular. Uridine:phosphate alpha-D-ribosyltransferase (EC 2.4.2.2, 2.4.2.3), encoded by AL1_05130.
- H2O + dUTP(3-) ⇌ H(+) + diphosphate(3-) + dUMP in the intracellular. dUTP nucleotidohydrolase (EC 3.6.1.19, 3.6.1.23), encoded by AL1_16170.
- diphosphate(3-) + A 3'-phosphopolynucleotide ⇌ UTP (3-) + A 3'-phosphopolynucleotide in the intracellular. UTP:RNA uridylyltransferase (EC 2.7.7.48, 2.7.7.52, 2.7.7.6), encoded by AL1_18070 or AL1_32070 or AL1_32080.
- UDP + A 3'-phosphopolynucleotide ⇌ A 3'-phosphopolynucleotide + phosphate in the intracellular. polyribonucleotide:phosphate uridylyltransferase (EC 2.7.7.8), encoded by AL1_10830.
- A 3'-phosphopolynucleotide + CTP(3-) ⇌ diphosphate(3-) + A 3'-phosphopolynucleotide in the intracellular. CTP:RNA cytidylyltransferase (DNA-directed) (EC 2.7.7.48, 2.7.7.6), encoded by AL1_18070 or AL1_32070 or AL1_32080.
- CDP + A 3'-phosphopolynucleotide ⇌ A 3'-phosphopolynucleotide + phosphate in the intracellular. polyribonucleotide:phosphate cytidylyltransferase (EC 2.7.7.8), encoded by AL1_10830.
- diphosphate(3-) + DNA ⇌ dCTP(3-) + DNA in the intracellular. Deoxycytidine triphosphate:DNA deoxynucleotidyltransferase (DNA-directed) (EC 2.7.7.7), encoded by AL1_05140 or AL1_05150 or AL1_05260 or AL1_15270 or AL1_16110 or AL1_25170.
- 2 H(+) + dCDP + UMP(2-) ⇌ uridine + dCTP(3-) in the intracellular. dCTP:uridine 5'-phosphotransferase (EC 2.7.1.48), encoded by AL1_04790 or AL1_22470.
- thioredoxin + CTP(3-) ⇌ thioredoxin disulfide + H2O + dCTP(3-) in the intracellular. 2'-Deoxyuridine 5'-triphosphate:oxydized-thioredoxin 2'-oxidoreductase (EC 1.17.4.2), encoded by AL1_05870 or AL1_28470.
- thioredoxin + UDP ⇌ thioredoxin disulfide + H2O + dUDP in the intracellular. 2'-Deoxyuridine 5'-diphosphate:oxidized-thioredoxin 2'-oxidoreductase (EC 1.17.4.1), encoded by AL1_22110.
- 2 H(+) + dUDP + UMP(2-) ⇌ uridine + dUTP(3-) in the intracellular. dUTP:uridine 5'-phosphotransferase (EC 2.7.1.48), encoded by AL1_04790 or AL1_22470.
- thioredoxin disulfide + H2O + dUTP(3-) ⇌ UTP (3-) + thioredoxin in the intracellular. 2'-Deoxyuridine 5'-triphosphate:oxydized-thioredoxin 2'-oxidoreductase (EC 1.17.4.2), encoded by AL1_05870 or AL1_28470.
- H(+) + thioredoxin disulfide + NADPH ⇌ thioredoxin + NADP(+) in the intracellular. NADPH:oxidized-thioredoxin oxidoreductase (EC 1.6.4.5, 1.8.1.9), encoded by AL1_22390.
- thioredoxin + CDP ⇌ thioredoxin disulfide + H2O + dCDP in the intracellular. 2'-Deoxycytidine diphosphate:oxidized-thioredoxin 2'-oxidoreductase (EC 1.17.4.1), encoded by AL1_22110.
- dCDP + ADP ⇌ dCMP(2-) + ATP in the intracellular. ATP:dCMP phosphotransferase (EC 2.7.4.14, 2.7.4.25, 2.7.4.-), encoded by AL1_14860.
- H2O + dCMP(2-) ⇌ 2'-deoxycytidine + phosphate in the intracellular. 2'-Deoxycytidine 5'-monophosphate phosphohydrolase (EC 3.1.3.-, 3.1.3.5), encoded by AL1_17450.
- H2O + dCDP ⇌ H(+) + dCMP(2-) + phosphate in the intracellular. dCDP nucleotidohydrolase (EC 3.6.1.12, 3.6.1.15, 3.6.1.19, 3.6.1.6, 3.6.1.9), encoded by AL1_14860.
- 2 H(+) + CTP(3-) + ADP + L-glutamate + phosphate ⇌ UTP (3-) + H2O + ATP + L-glutamine zwitterion in the intracellular. UTP:L-glutamine amido-ligase (ADP-forming) (EC 6.3.4.2), encoded by AL1_14200.
- H2O + 2 ATP + L-glutamine zwitterion + bicarbonate ⇌ 2 H(+) + carbamoyl phosphate(2-) + 2 ADP + L-glutamate + phosphate in the intracellular. hydrogen-carbonate:L-glutamine amido-ligase (ADP-forming, carbamate-phosphorylating) (EC 6.3.5.5), encoded by AL1_30890 or AL1_30900.
- H(+) + diphosphate(3-) + UMP(2-) ⇌ UTP (3-) + H2O in the intracellular. Uridine triphosphate pyrophosphohydrolase (EC 3.1.3.31, 3.1.4.1, 3.6.1.19, 3.6.1.23, 3.6.1.8, 3.6.1.9), encoded by AL1_16170.
- H(+) + dADP + UMP(2-) ⇌ dATP + uridine in the intracellular. dATP:uridine 5'-phosphotransferase (EC 2.7.1.48), encoded by AL1_04790 or AL1_22470.
- 2 H(+) + dGDP + UMP(2-) ⇌ uridine + dGTP(3-) in the intracellular. dGTP:uridine 5'-phosphotransferase (EC 2.7.1.48), encoded by AL1_04790 or AL1_22470.
- 2 H(+) + dTDP + UMP(2-) ⇌ uridine + dTTP(3-) in the intracellular. dTTP:uridine 5'-phosphotransferase (EC 2.7.1.48), encoded by AL1_04790 or AL1_22470.
- diphosphate(3-) + DNA ⇌ dTTP(3-) + DNA in the intracellular. deoxythymidine triphosphate:DNA deoxynucleotidyltransferase (DNA-directed) (EC 2.7.7.7), encoded by AL1_05140 or AL1_05150 or AL1_05260 or AL1_15270 or AL1_16110 or AL1_25170.
- H2O + UMP(2-) ⇌ uridine + phosphate in the intracellular. Uridine 5'-monophosphate phosphohydrolase (EC 3.1.3.1, 3.1.3.2, 3.1.3.25, 3.1.3.31, 3.1.3.5, 3.1.4.16), encoded by AL1_17450.
- orotate + succinate(2-) ⇌ (S)-dihydroorotate + fumarate(2-) in the intracellular. (S)-dihydroorotate:fumarate oxidoreductase (EC 1.3.98.1), encoded by AL1_30870.
- H2O + (S)-dihydroorotate ⇌ H(+) + N-carbamoyl-L-aspartate(2-) in the intracellular. (S)-dihydroorotate amidohydrolase (EC 3.5.2.3), encoded by AL1_30910.
- orotate + a quinol ⇌ a quinone + (S)-dihydroorotate in the intracellular. (S)-dihydroorotate:quinone oxidoreductase (EC 1.3.5.2), encoded by AL1_30870.
- H(+) + NADH(2-) + orotate ⇌ (S)-dihydroorotate + NAD(+) in the intracellular. (S)-dihydroorotate:NAD+ oxidoreductase (EC 1.3.1.14, 1.3.3.2, 1.3.99.11), encoded by AL1_30870.
- CDP + ADP ⇌ ATP + CMP in the intracellular. ATP:CMP phosphotransferase (EC 2.7.4.14, 2.7.4.25, 2.7.4.3), encoded by AL1_14860.
- dTDP + ADP ⇌ dTMP + ATP in the intracellular. ATP:dTMP phosphotransferase (EC 2.7.4.12, 2.7.4.9), encoded by AL1_11860.
- H2O + dTMP ⇌ thymidine + phosphate in the intracellular. Thymidylate 5'-phosphohydrolase (EC 3.1.3.35, 3.1.3.5), encoded by AL1_17450.
- H(+) + dTMP + ADP ⇌ ATP + thymidine in the intracellular. ATP:thymidine 5'-phosphotransferase (EC 2.7.1.21), encoded by AL1_27440.

Genes: AL1_22110, AL1_10650, AL1_14860, AL1_30890, AL1_30900, AL1_30910, AL1_30870, AL1_30830, AL1_10830, AL1_18070, AL1_32070, AL1_32080, AL1_14200, AL1_14980, AL1_04790, AL1_22470, AL1_17450, AL1_05130, AL1_17020, AL1_22390, AL1_05870, AL1_28470, AL1_05140, AL1_05150, AL1_05260, AL1_15270, AL1_16110, AL1_25170, AL1_20980, AL1_11860, AL1_27440, AL1_21070, AL1_30860, AL1_16170